One subsystem of 1739529.0 (lanl/friendlyNets), a genome-scale metabolic model of Porphyromonas sp. HMSC077F02: 5 reactions and 5 genes.
The model file names no subsystems; reactions are grouped by the subsystem or pathway that their identifiers have in BiGG, VMH, KEGG or MetaCyc, so a group may be only a fragment of its pathway.

- 2-Oxoglutarate + L-histidinol-phosphate ⇌ imidazole acetol-phosphate + L-Glutamate in the cytosol. 5-Amino-2-oxopentanoate:2-oxoglutarate aminotransferase (EC 2.6.1.9), encoded by WP_070706469.1.
- L-Glutamate + 5-Formiminotetrahydrofolate ⇌ Tetrahydrofolate + N-Formimino-L-glutamate in the cytosol. 5-Formiminotetrahydrofolate:L-glutamate N-formiminotransferase (EC 2.1.2.5), encoded by WP_070708306.1 or WP_070708306.1.
- L-Histidine → Urocanate + NH3 in the cytosol. L-histidine ammonia-lyase (urocanate-forming) (EC 4.3.1.3), encoded by WP_070708301.1.
- H+ + 4-Imidazolone-5-propanoate ⇌ H2O + Urocanate in the cytosol. 4,5-Dihydro-4-oxo-5-imidazolepropanoate hydro-lyase (EC 4.2.1.49), encoded by WP_210400699.1.
- 4-Imidazolone-5-propanoate + H2O + H+ → N-Formimino-L-glutamate in the cytosol. 4-imidazolone-5-propanoate amidohydrolase (EC 3.5.2.7), encoded by WP_021902777.1.

Genes: WP_070706469.1, WP_070708301.1, WP_021902777.1, WP_210400699.1, WP_070708306.1

Subsystem: Histidine metabolism